Lactobacillus kunkeei strain LAko (Tjmoutinho/Lactobacillus): Fatty acid biosynthesis
Organism: Apilactobacillus kunkeei
18 reactions and 4 genes.
The model file names no subsystems; reactions are grouped by the subsystem or pathway that their identifiers have in BiGG, VMH, KEGG or MetaCyc, so a group may be only a fragment of its pathway.

- NADH + 2 H+ + (2E)-Dodecenoyl-[acp] => NAD + Dodecanoyl-ACP in the cytosol. Dodecanoyl-[acyl-carrier protein]:malonyl-CoA C-acyltransferase(decarboxylating, oxoacyl- and enoyl-reducing) (EC 1.3.1.9, 2.3.1.86), encoded by 148814_._8_._peg_._1149.
- Dodecanoyl-ACP + Malonyl-acyl-carrierprotein- => CO2 + 3-oxotetradecanoyl-acp + ACP in the cytosol. dodecanoyl-[acyl-carrier-protein]:malonyl-[acyl-carrier-protein] C-acyltransferase (decarboxylating) (EC 2.3.1.179, 2.3.1.180, 2.3.1.41), encoded by 148814_._8_._peg_._1146 and 148814_._8_._peg_._1158.
- CoA + H+ + hexadecanoyl-acp <=> Palmitoyl-CoA + ACP in the cytosol. [Acyl-carrier-protein] acetyltransferase, encoded by 148814_._8_._peg_._1156.
- H+ + Malonyl-CoA + ACP <=> CoA + Malonyl-acyl-carrierprotein- in the cytosol. Malonyl-CoA:[acyl-carrier-protein] S-malonyltransferase (EC 2.3.1.39, 2.3.1.85, 2.3.1.86), encoded by 148814_._8_._peg_._1156.
- Butyryl-ACP + Malonyl-acyl-carrierprotein- => CO2 + 3-Oxohexanoyl-[acp] + ACP in the cytosol. butyryl-[acyl-carrier protein]:malonyl-[acyl-carrier-protein] C-acyltransferase (decarboxylating) (EC 2.3.1.179, 2.3.1.180, 2.3.1.41), encoded by 148814_._8_._peg_._1146 and 148814_._8_._peg_._1158.
- Acetyl-CoA + ACP <=> CoA + Acetyl-ACP in the cytosol. acetyl-CoA:[acyl-carrier-protein] S-acetyltransferase (EC 2.3.1.179, 2.3.1.180, 2.3.1.38), encoded by 148814_._8_._peg_._1146 and 148814_._8_._peg_._1158.
- Malonyl-acyl-carrierprotein- + Acetyl-ACP => CO2 + Acetoacetyl-ACP + ACP in the cytosol. Acyl-[acyl-carrier-protein]:malonyl-[acyl-carrier-protein] C-acyltransferase (decarboxylating) (EC 2.3.1.179, 2.3.1.180, 2.3.1.41), encoded by 148814_._8_._peg_._1146 and 148814_._8_._peg_._1158.
- H+ + Hexanoyl-ACP + Malonyl-acyl-carrierprotein- => CO2 + 3-oxooctanoyl-acp + ACP in the cytosol. hexanoyl-[acyl-carrier protein]:malonyl-[acyl-carrier-protein] C-acyltransferase (decarboxylating) (EC 2.3.1.179, 2.3.1.180, 2.3.1.41), encoded by 148814_._8_._peg_._1146 and 148814_._8_._peg_._1158.
- Decanoyl-ACP + Malonyl-acyl-carrierprotein- => CO2 + 3-oxododecanoyl-acp + ACP in the cytosol. Decanoyl-[acyl-carrier protein]:malonyl-[acyl-carrier-protein] C-acyltransferase (decarboxylating) (EC 2.3.1.179, 2.3.1.180, 2.3.1.41), encoded by 148814_._8_._peg_._1146 and 148814_._8_._peg_._1158.
- Myristoyl-ACP + Malonyl-acyl-carrierprotein- => CO2 + 3-oxohexadecanoyl-acp + ACP in the cytosol. Tetradecanoyl-[acyl-carrier protein]:malonyl-[acyl-carrier-protein] C-acyltransferase (decarboxylating) (EC 2.3.1.179, 2.3.1.180, 2.3.1.41), encoded by 148814_._8_._peg_._1146 and 148814_._8_._peg_._1158.
- Octanoyl-ACP + Malonyl-acyl-carrierprotein- => CO2 + 3-oxodecanoyl-acp + ACP in the cytosol. Octanoyl-[acyl-carrier protein]:malonyl-[acyl-carrier-protein] C-acyltransferase (decarboxylating) (EC 2.3.1.179, 2.3.1.180, 2.3.1.41), encoded by 148814_._8_._peg_._1146 and 148814_._8_._peg_._1158.
- NADH + 2 H+ + (2E)-Decenoyl-[acp] => NAD + Decanoyl-ACP in the cytosol. Decanoyl-[acyl-carrier protein]:malonyl-CoA C-acyltransferase(decarboxylating, oxoacyl- and enoyl-reducing) (EC 1.3.1.9, 2.3.1.86), encoded by 148814_._8_._peg_._1149.
- NADH + 2 H+ + But-2-enoyl-[acyl-carrier protein] => NAD + Butyryl-ACP in the cytosol. Butyryl-[acyl-carrier protein]:malonyl-CoA C-acyltransferase(decarboxylating, oxoacyl- and enoyl-reducing) (EC 1.3.1.9, 2.3.1.86), encoded by 148814_._8_._peg_._1149.
- NADH + H+ + (2E)-Octadecenoyl-[acp] <=> NAD + Stearoyl-[acyl-carrier protein] in the cytosol. rxn07579 (EC 1.3.1.-, 1.3.1.9), encoded by 148814_._8_._peg_._1149.
- NADH + H+ + (2E)-Octenoyl-[acp] => NAD + Octanoyl-ACP in the cytosol. Octanoyl-[acyl-carrier protein]:malonyl-CoA C-acyltransferase(decarboxylating, oxoacyl- and enoyl-reducing) (EC 1.3.1.9, 2.3.1.86), encoded by 148814_._8_._peg_._1149.
- NADH + H+ + (2E)-Hexadecenoyl-[acp] => NAD + hexadecanoyl-acp in the cytosol. Hexadecanoyl-[acyl-carrier protein]:malonyl-CoA C-acyltransferase(decarboxylating, oxoacyl- and enoyl-reducing) (EC 1.3.1.9, 2.3.1.86), encoded by 148814_._8_._peg_._1149.
- NADH + 2 H+ + (2E)-Tetradecenoyl-[acp] => NAD + Myristoyl-ACP in the cytosol. Tetradecanoyl-[acyl-carrier protein]:malonyl-CoA C-acyltransferase(decarboxylating, oxoacyl- and enoyl-reducing) (EC 1.3.1.9, 2.3.1.86), encoded by 148814_._8_._peg_._1149.
- NADH + H+ + (2E)-Hexenoyl-[acp] => NAD + Hexanoyl-ACP in the cytosol. Hexanoyl-[acyl-carrier protein]:malonyl-CoA C-acyltransferase(decarboxylating, oxoacyl- and enoyl-reducing) (EC 1.3.1.9, 2.3.1.86), encoded by 148814_._8_._peg_._1149.

Genes: 148814_._8_._peg_._1146, 148814_._8_._peg_._1158, 148814_._8_._peg_._1149, 148814_._8_._peg_._1156